Glycine, serine and threonine metabolism in an organism or community that the file does not name
Subsystem of SRR9220717.asm1 (Gibbons-Lab/2021_microbiome_course_data), a genome-scale metabolic model of an organism or community that the file does not name. It holds 8 reactions and 14 genes.
The model file names no subsystems; reactions are grouped by the subsystem or pathway that their identifiers have in BiGG, VMH, KEGG or MetaCyc, so a group may be only a fragment of its pathway.

1. CHOLD3
   Choline + NADP+ => Betaine aldehyde + H+ + NADPH  (cytosol)
   Genes: k141_41_45 or k141_78_20

2. BEF
   Betaine aldehyde + FAD + H2O => FADH2 + Glycine betaine + H+  (cytosol)
   Genes: k141_190_178

3. Betaine-aldehyde dehydrogenase (BETALDHx), EC 1.2.1.8
   Betaine aldehyde + H2O + NAD+ => Glycine betaine + 2 H+ + NADH  (cytosol)
   Genes: k141_126_22 or k141_190_177
   Rhea 15305, 15306; KEGG R02565; MetaNetX MNXR96237

4. DABAAT, EC 2.6.1.76
   L-2,4-Diaminobutanoate + 2-Oxoglutarate + H+ => L-Aspartate 4-semialdehyde + L-Glutamate  (cytosol)
   Genes: k141_195_62
   Rhea 11160, 11161; KEGG R06977; MetaNetX MNXR97074

5. Glycine-cleavage complex (GCCa), EC 1.4.4.2
   Glycine + H+ + Lipoylprotein S2X => S Aminomethyldihydrolipoylprotein CH6NS2X + CO2  (cytosol)
   Genes: k141_141_83 or (k141_141_81 and k141_141_83) or (k141_141_82 and k141_141_83) or (k141_141_82 and k141_141_83 and k141_193_140)
   KEGG R03425; MetaNetX MNXR100067

6. 2-Oxobutanoate dehydrogenase, cytosolic (OBDHc)
   2-Oxobutanoate + CoA + NAD+ => CO2 + NADH + Propanoyl-CoA  (cytosol)
   Genes: (k141_190_184 and k141_193_139) or (k141_193_139 and k141_193_140)
   Rhea 33223, 33224; MetaNetX MNXR102133

7. Serine racemase (SERR), EC 5.1.1.10, 5.1.1.18
   L-Serine <=> D-Serine  (cytosol)
   Genes: k141_118_47
   Rhea 10980, 10981; KEGG R00589; MetaNetX MNXR104348

8. L-serine ammonia-lyase (SER_AL), EC 4.3.1.15, 4.3.1.17, 4.3.1.19
   L-Serine => H+ + Ammonia + Pyruvate  (cytosol)
   Genes: k141_179_72
   Rhea 19169, 19170; KEGG R00220, R00223; MetaNetX MNXR104339